One subsystem of 515621.3 (emmamglass/PATHGENN), a genome-scale metabolic model of Clostridium botulinum Ba4 str. 657: 10 reactions and 12 genes.
The model file names no subsystems; reactions are grouped by the subsystem or pathway that their identifiers have in BiGG, VMH, KEGG or MetaCyc, so a group may be only a fragment of its pathway.
Identifiers like plv:ERIC2_c29870 are KEGG genes, often of other species, which seem to stand in for this genome's matching genes.

1. 5-amino-6-(5-phosphoribitylamino)uracil phosphatase, EC 3.1.3.-, 3.1.3.104
   5-Amino-6--5-phosphoribitylaminouracil + H2O -> 4--1-D-Ribitylamino-5-aminouracil + Phosphate  (cytosol)
   Genes: plv:ERIC2_c29870 or ntm:BTDUT50_04865 or bpus:UP12_16845 or erm:EYR00_04730 or spet:CEP67_06925

2. 5-amino-6-(D-ribitylamino)uracil butanedionetransferase, EC 2.5.1.78
   4--1-D-Ribitylamino-5-aminouracil + 3-4-dihydroxy-2-butanone4-phosphate -> 2 H2O + Phosphate + H+ + 6-7-Dimethyl-8--1-D-ribityllumazine  (cytosol)
   Genes: cbi:CLJ_B3117

3. 6,7-Dimethyl-8-(1-D-ribityl)lumazine:6,7-dimethyl-8-(1-D-ribityl), EC 2.5.1.9
   2 6-7-Dimethyl-8--1-D-ribityllumazine + H+ -> Riboflavin + 4--1-D-Ribitylamino-5-aminouracil  (cytosol)
   Genes: cbi:CLJ_B3119

4. ATP:riboflavin 5'-phosphotransferase, EC 2.7.1.26
   Riboflavin + ATP <-> ADP + FMN  (cytosol)
   Genes: cbi:CLJ_B2639 or clo:HMPREF0868_0253 or sbr:SY1_23010

5. ATP:FMN adenylyltransferase, EC 2.7.7.2
   ATP + FMN -> PPi + FAD  (cytosol)
   Genes: cbi:CLJ_B2639 or clo:HMPREF0868_0253 or sbr:SY1_23010

6. Fmn Hydrolase, EC 3.1.3.-, 3.1.3.102, 3.1.3.2
   H2O + FMN -> Phosphate + H+ + Riboflavin  (cytosol)
   Genes: erm:EYR00_04730 or spet:CEP67_06925

7. 3,4-Dihydroxy-2-butanone 4-phosphate synthase, EC 4.1.99.12
   D-Ribulose5-phosphate -> 3-4-dihydroxy-2-butanone4-phosphate + Formate + H+  (cytosol)
   Genes: cbi:CLJ_B3118

8. GTP 7,8-8,9-dihydrolase (diphosphate-forming), EC 3.5.4.25
   3 H2O + GTP -> 2,5-Diamino-6-(5'-phosphoribosylamino)-4-pyrimidineone + PPi + Formate + 3 H+  (cytosol)
   Genes: cbi:CLJ_B3118

9. 2,5-Diamino-6-hydroxy-4-(5-phosphoribosylamino)-pyrimidine 2-aminohydrolase, EC 3.5.4.26
   H2O + H+ + 2,5-Diamino-6-(5'-phosphoribosylamino)-4-pyrimidineone -> 5-Amino-6--5-phosphoribosylaminouracil + NH3  (cytosol)
   Genes: cbi:CLJ_B3120

10. 5-Amino-6-(5-Phosphoribitylamino)Uracil:Nadp+ 1'-Oxidoreductase, EC 1.1.1.193
   NADP + 5-Amino-6--5-phosphoribitylaminouracil <-> NADPH + H+ + 5-Amino-6--5-phosphoribosylaminouracil  (cytosol)
   Genes: cbi:CLJ_B3120

Subsystem: Riboflavin metabolism